Pyrimidine metabolism in Chlorobaculum parvum (strain NCIB 8327)
Subsystem of Path2Models BMID000000141912, a genome-scale metabolic model of Chlorobaculum parvum (strain NCIB 8327). It holds 70 reactions and 62 genes.
The model assigns no subsystems; reactions are grouped by the KEGG pathway of their KEGG reaction, so a group may be only a fragment of its pathway. Arrows are two-way because the pipeline did not curate directions.

1. ATP:UMP phosphotransferase (MNXR56029_i), EC 2.7.4.14, 2.7.4.22, 2.7.4.25, 2.7.4.4
   UDP + ADP <=> ATP + UMP(2-)  (intracellular)
   Genes: Cpar_0427 or Cpar_1748 or MetaCyc_GH95_442_MONOMER or MetaCyc_GH95_1792_MONOMER

2. ATP:uridine 5'-phosphotransferase (MNXR5306_i), EC 2.7.1.48
   H(+) + ADP + UMP(2-) <=> uridine + ATP  (intracellular)
   Genes: Cpar_0040 or Cpar_1557 or MetaCyc_GH95_40_MONOMER or MetaCyc_GH95_1600_MONOMER

3. UTP:uridine 5'-phosphotransferase (MNXR59210_i), EC 2.7.1.48
   2 H(+) + UDP + UMP(2-) <=> UTP (3-) + uridine  (intracellular)
   Genes: Cpar_0040 or Cpar_1557

4. GTP:uridine 5'-phosphotransferase (MNXR56043_i), EC 2.7.1.48
   H(+) + uridine + GTP <=> H(+) + GDP(2-) + UMP(2-)  (intracellular)
   Genes: Cpar_0040 or Cpar_1557 or MetaCyc_GH95_40_MONOMER or MetaCyc_GH95_1600_MONOMER

5. GTP:cytidine 5'-phosphotransferase (MNXR55181_i), EC 2.7.1.-, 2.7.1.48
   H(+) + cytidine + GTP <=> H(+) + GDP(2-) + CMP  (intracellular)
   Genes: Cpar_0040 or Cpar_1557

6. ITP:uridine 5'-phosphotransferase (MNXR56044_i), EC 2.7.1.48
   2 H(+) + UMP(2-) + IDP <=> uridine + ITP(3-)  (intracellular)
   Genes: Cpar_0040 or Cpar_1557

7. ITP:cytidine 5'-phosphotransferase (MNXR59209_i), EC 2.7.1.48
   2 H(+) + CMP + IDP <=> cytidine + ITP(3-)  (intracellular)
   Genes: Cpar_0040 or Cpar_1557

8. ATP:cytidine 5'-phosphotransferase (MNXR1376_i), EC 2.7.1.-, 2.7.1.48, 2.7.1.76
   H(+) + CMP + ADP <=> ATP + cytidine  (intracellular)
   Genes: Cpar_0040 or Cpar_1557

9. UTP:cytidine 5'-phosphotransferase (MNXR59163_i), EC 2.7.1.48
   2 H(+) + UDP + CMP <=> UTP (3-) + cytidine  (intracellular)
   Genes: Cpar_0040 or Cpar_1557

10. dATP:cytidine 5'-phosphotransferase (MNXR59265_i), EC 2.7.1.48
   H(+) + CMP + dADP <=> dATP + cytidine  (intracellular)
   Genes: Cpar_0040 or Cpar_1557

11. dGTP:cytidine 5'-phosphotransferase (MNXR59318_i), EC 2.7.1.48
   2 H(+) + CMP + dGDP <=> cytidine + dGTP(3-)  (intracellular)
   Genes: Cpar_0040 or Cpar_1557

12. dTTP:cytidine 5'-phosphotransferase (MNXR59319_i), EC 2.7.1.48
   2 H(+) + dTDP + CMP <=> cytidine + dTTP(3-)  (intracellular)
   Genes: Cpar_0040 or Cpar_1557

13. dCTP:cytidine 5'-phosphotransferase (MNXR59359_i), EC 2.7.1.48
   2 H(+) + CMP + dCDP <=> cytidine + dCTP(3-)  (intracellular)
   Genes: Cpar_0040 or Cpar_1557

14. dUTP:cytidine 5'-phosphotransferase (MNXR59360_i), EC 2.7.1.48
   2 H(+) + CMP + dUDP <=> cytidine + dUTP(3-)  (intracellular)
   Genes: Cpar_0040 or Cpar_1557

15. Cytidine-5'-monophosphate phosphohydrolase (MNXR3877_i), EC 3.1.3.1, 3.1.3.2, 3.1.3.5
   H2O + CMP <=> cytidine + phosphate  (intracellular)
   Genes: Cpar_0401

16. Cytidine aminohydrolase (MNXR1374_i), EC 3.5.4.5
   H(+) + H2O + cytidine <=> NH4(+) + uridine  (intracellular)

17. UTP:ammonia ligase (ADP-forming) (MNXR1317_i), EC 6.3.4.2
   2 H(+) + CTP(3-) + ADP + phosphate <=> UTP (3-) + NH4(+) + ATP  (intracellular)
   Genes: Cpar_0097

18. Cytosine aminohydrolase (MNXR1306_i), EC 3.5.4.1
   H(+) + H2O + cytosine <=> NH4(+) + uracil  (intracellular)
   Genes: Cpar_0605

19. dCMP aminohydrolase (MNXR1461_i), EC 3.5.4.12, 3.5.4.14
   H(+) + H2O + dCMP(2-) <=> NH4(+) + dUMP  (intracellular)
   Genes: Cpar_0709 or MetaCyc_GH95_624_MONOMER or MetaCyc_GH95_735_MONOMER or MetaCyc_GH95_1469_MONOMER or MetaCyc_GH95_1539_MONOMER

20. 5,10-methylenetetrahydrofolate,NADPH:dUMP C-methyltransferase (MNXR16754_i), EC 2.1.1.148
   H(+) + (6R)-5,10-methylenetetrahydrofolate + dUMP + NADPH <=> dTMP + NADP(+) + (6S)-5,6,7,8-tetrahydrofolate  (intracellular)
   Genes: Cpar_0404 or MetaCyc_GH95_419_MONOMER

21. 5,10-Methylenetetrahydrofolate:dUMP C-methyltransferase (MNXR5095_i), EC 2.1.1.45
   (6R)-5,10-methylenetetrahydrofolate + dUMP <=> dTMP + dihydrofolate(2-)  (intracellular)
   Genes: Cpar_0292 or MetaCyc_GH95_306_MONOMER

22. ATP:dTMP phosphotransferase (MNXR55303_i), EC 2.7.4.12, 2.7.4.9
   dTDP + ADP <=> dTMP + ATP  (intracellular)
   Genes: Cpar_1331 or MetaCyc_GH95_1368_MONOMER

23. Thymidylate 5'-phosphohydrolase (MNXR3878_i), EC 3.1.3.35, 3.1.3.5
   H2O + dTMP <=> thymidine + phosphate  (intracellular)
   Genes: Cpar_0401

24. ATP:thymidine 5'-phosphotransferase (MNXR5091_i), EC 2.7.1.21
   H(+) + dTMP + ADP <=> ATP + thymidine  (intracellular)

25. thymidine:phosphate deoxy-alpha-D-ribosyltransferase (MNXR5093_i), EC 2.4.2.2, 2.4.2.4
   thymidine + phosphate <=> thymine + 2-deoxy-alpha-D-ribose 1-phosphate(2-)  (intracellular)

26. deoxyuridine:orthophosphate 2-deoxy-D-ribosyltransferase (MNXR1813_i), EC 2.4.2.1, 2.4.2.2, 2.4.2.23, 2.4.2.4
   2'-deoxyuridine + phosphate <=> uracil + 2-deoxy-alpha-D-ribose 1-phosphate(2-)  (intracellular)
   Genes: Cpar_1655

27. Uridine:phosphate alpha-D-ribosyltransferase (MNXR4548_i), EC 2.4.2.2, 2.4.2.3
   uridine + phosphate <=> uracil + alpha-D-ribose 1-phosphate(2-)  (intracellular)

28. UMP:diphosphate phospho-alpha-D-ribosyltransferase (MNXR56037_i), EC 2.4.2.9
   uracil + 5-phosphoribosyl diphosphate <=> diphosphate(3-) + UMP(2-)  (intracellular)

29. Orotidine-5'-phosphate:diphosphate phospho-alpha-D-ribosyl-transferase (MNXR55810_i), EC 2.4.2.10
   orotate + 5-phosphoribosyl diphosphate <=> diphosphate(3-) + orotidine 5'-phosphate(3-)  (intracellular)
   Genes: Cpar_1991 or MetaCyc_GH95_2044_MONOMER

30. orotidine-5'-phosphate carboxy-lyase (UMP-forming) (MNXR3967_i), EC 4.1.1.23
   H(+) + orotidine 5'-phosphate(3-) <=> CO(2) + UMP(2-)  (intracellular)
   Genes: Cpar_0074 or MetaCyc_GH95_76_MONOMER

31. dATP:uridine 5'-phosphotransferase (MNXR59266_i), EC 2.7.1.48
   H(+) + dADP + UMP(2-) <=> dATP + uridine  (intracellular)
   Genes: Cpar_0040 or Cpar_1557

32. dGTP:uridine 5'-phosphotransferase (MNXR59295_i), EC 2.7.1.48
   2 H(+) + dGDP + UMP(2-) <=> uridine + dGTP(3-)  (intracellular)
   Genes: Cpar_0040 or Cpar_1557

33. dTTP:uridine 5'-phosphotransferase (MNXR59320_i), EC 2.7.1.48
   2 H(+) + dTDP + UMP(2-) <=> uridine + dTTP(3-)  (intracellular)
   Genes: Cpar_0040 or Cpar_1557

34. deoxythymidine triphosphate:DNA deoxynucleotidyltransferase (DNA-directed) (MNXR14585_i), EC 2.7.7.7
   diphosphate(3-) + DNA <=> dTTP(3-) + DNA  (intracellular)
   Genes: Cpar_0002 or Cpar_0266 or Cpar_0523 or Cpar_0867 or Cpar_0972 or Cpar_1208 or Cpar_1342 or Cpar_1532

35. Deoxycytidine triphosphate:DNA deoxynucleotidyltransferase (DNA-directed) (MNXR14584_i), EC 2.7.7.7
   diphosphate(3-) + DNA <=> dCTP(3-) + DNA  (intracellular)
   Genes: Cpar_0002 or Cpar_0266 or Cpar_0523 or Cpar_0867 or Cpar_0972 or Cpar_1208 or Cpar_1342 or Cpar_1532

36. dCTP:uridine 5'-phosphotransferase (MNXR59354_i), EC 2.7.1.48
   2 H(+) + dCDP + UMP(2-) <=> uridine + dCTP(3-)  (intracellular)
   Genes: Cpar_0040 or Cpar_1557

37. ATP:dCDP phosphotransferase (MNXR55764_i), EC 2.7.4.6
   H(+) + ATP + dCDP <=> dCTP(3-) + ADP  (intracellular)
   Genes: Cpar_0236 or MetaCyc_GH95_250_MONOMER

38. dCTP aminohydrolase (MNXR1475_i), EC 3.5.4.13, 3.5.4.14
   H(+) + H2O + dCTP(3-) <=> NH4(+) + dUTP(3-)  (intracellular)

39. dUTP:uridine 5'-phosphotransferase (MNXR59355_i), EC 2.7.1.48
   2 H(+) + dUDP + UMP(2-) <=> uridine + dUTP(3-)  (intracellular)
   Genes: Cpar_0040 or Cpar_1557

40. dUTP nucleotidohydrolase (MNXR1816_i), EC 3.6.1.19, 3.6.1.23
   H2O + dUTP(3-) <=> H(+) + diphosphate(3-) + dUMP  (intracellular)
   Genes: Cpar_0747 or Cpar_1705 or Cpar_1957 or MetaCyc_GH95_775_MONOMER

41. ATP:dUMP phosphotransferase (MNXR56041_i), EC 2.7.4.14, 2.7.4.22, 2.7.4.25, 2.7.4.4, 2.7.4.9, 2.7.4.-
   dUDP + ADP <=> dUMP + ATP  (intracellular)
   Genes: Cpar_1331

42. UTP:RNA uridylyltransferase (MNXR59158_i), EC 2.7.7.48, 2.7.7.52, 2.7.7.6
   diphosphate(3-) + A 3'-phosphopolynucleotide <=> UTP (3-) + A 3'-phosphopolynucleotide  (intracellular)
   Genes: Cpar_0204 or Cpar_1882 or Cpar_1883

43. polyribonucleotide:phosphate uridylyltransferase (MNXR59153_i), EC 2.7.7.8
   UDP + A 3'-phosphopolynucleotide <=> A 3'-phosphopolynucleotide + phosphate  (intracellular)
   Genes: Cpar_0540

44. CTP:RNA cytidylyltransferase (DNA-directed) (MNXR59157_i), EC 2.7.7.48, 2.7.7.6
   A 3'-phosphopolynucleotide + CTP(3-) <=> diphosphate(3-) + A 3'-phosphopolynucleotide  (intracellular)
   Genes: Cpar_0204 or Cpar_1882 or Cpar_1883

45. polyribonucleotide:phosphate cytidylyltransferase (MNXR59155_i), EC 2.7.7.8
   CDP + A 3'-phosphopolynucleotide <=> A 3'-phosphopolynucleotide + phosphate  (intracellular)
   Genes: Cpar_0540

46. Uridine triphosphate pyrophosphohydrolase (MNXR3903_i), EC 3.1.3.31, 3.1.4.1, 3.6.1.19, 3.6.1.23, 3.6.1.8, 3.6.1.9
   H(+) + diphosphate(3-) + UMP(2-) <=> UTP (3-) + H2O  (intracellular)
   Genes: Cpar_1705 or Cpar_1957

47. ATP:UDP phosphotransferase (MNXR55759_i), EC 2.7.4.6
   H(+) + UDP + ATP <=> UTP (3-) + ADP  (intracellular)
   Genes: Cpar_0236

48. UTP:L-glutamine amido-ligase (ADP-forming) (MNXR32700_i), EC 6.3.4.2
   2 H(+) + CTP(3-) + ADP + L-glutamate + phosphate <=> UTP (3-) + H2O + ATP + L-glutamine zwitterion  (intracellular)
   Genes: Cpar_0097 or MetaCyc_GH95_99_MONOMER

49. hydrogen-carbonate:L-glutamine amido-ligase (ADP-forming, carbamate-phosphorylating) (MNXR33037_i), EC 6.3.5.5
   H2O + 2 ATP + L-glutamine zwitterion + bicarbonate <=> 2 H(+) + carbamoyl phosphate(2-) + 2 ADP + L-glutamate + phosphate  (intracellular)
   Genes: Cpar_0517 or Cpar_1520 or Cpar_1976 or MetaCyc_GH95_532_MONOMER or MetaCyc_GH95_2029_MONOMER

50. carbamoyl-phosphate:L-aspartate carbamoyltransferase (MNXR856_i), EC 2.1.3.2
   H(+) + N-carbamoyl-L-aspartate(2-) + phosphate <=> carbamoyl phosphate(2-) + L-aspartate(1-)  (intracellular)
   Genes: Cpar_1641 or MetaCyc_GH95_1683_MONOMER

51. UTP phosphohydrolase (MNXR55756_i), EC 3.1.3.31, 3.1.3.8, 3.6.1.15, 3.6.1.28, 3.6.1.3, 3.6.1.39, 3.6.1.5, 3.6.1.6, 3.6.1.9, 3.6.3.44, 3.6.4.1, 3.6.4.12, 3.6.4.13, 3.6.4.2, 3.6.4.8, 3.6.4.9
   H(+) + H(+) + UDP + phosphate <=> UTP (3-) + H2O  (intracellular)

52. ATP:dUDP phosphotransferase (MNXR55763_i), EC 2.7.4.6
   H(+) + ATP + dUDP <=> dUTP(3-) + ADP  (intracellular)
   Genes: Cpar_0236 or MetaCyc_GH95_250_MONOMER

53. Uridine 5'-monophosphate phosphohydrolase (MNXR3875_i), EC 3.1.3.1, 3.1.3.2, 3.1.3.25, 3.1.3.31, 3.1.3.5, 3.1.4.16
   H2O + UMP(2-) <=> uridine + phosphate  (intracellular)
   Genes: Cpar_0401

54. 5-Methylcytosine aminohydrolase (MNXR9867_i), EC 3.5.4.1
   H(+) + H2O + 5-methylcytosine <=> NH4(+) + thymine  (intracellular)
   Genes: Cpar_0605

55. ATP:dTDP phosphotransferase (MNXR55761_i), EC 2.7.4.6
   H(+) + dTDP + ATP <=> dTTP(3-) + ADP  (intracellular)
   Genes: Cpar_0236 or MetaCyc_GH95_250_MONOMER

56. UDP phosphohydrolase (MNXR55754_i), EC 3.1.3.31, 3.6.1.15, 3.6.1.22, 3.6.1.42, 3.6.1.5, 3.6.1.6, 3.6.1.9, 3.6.4.9
   UDP + H2O <=> H(+) + UMP(2-) + phosphate  (intracellular)

57. NADPH:oxidized-thioredoxin oxidoreductase (MNXR5117_i), EC 1.6.4.5, 1.8.1.9
   H(+) + thioredoxin disulfide + NADPH <=> thioredoxin + NADP(+)  (intracellular)
   Genes: Cpar_0869 or Cpar_1603 or MetaCyc_GH95_901_MONOMER

58. 2'-Deoxyuridine 5'-diphosphate:oxidized-thioredoxin 2'-oxidoreductase (MNXR55892_i), EC 1.17.4.1
   thioredoxin + UDP <=> thioredoxin disulfide + H2O + dUDP  (intracellular)
   Genes: Cpar_0598 or MetaCyc_GH95_617_MONOMER

59. 2'-Deoxycytidine diphosphate:oxidized-thioredoxin 2'-oxidoreductase (MNXR55890_i), EC 1.17.4.1
   thioredoxin + CDP <=> thioredoxin disulfide + H2O + dCDP  (intracellular)
   Genes: Cpar_0598

60. ATP:dCMP phosphotransferase (MNXR55188_i), EC 2.7.4.14, 2.7.4.25, 2.7.4.-
   dCDP + ADP <=> dCMP(2-) + ATP  (intracellular)
   Genes: Cpar_1748 or MetaCyc_GH95_1792_MONOMER

61. 2'-Deoxycytidine 5'-monophosphate phosphohydrolase (MNXR3876_i), EC 3.1.3.-, 3.1.3.5
   H2O + dCMP(2-) <=> 2'-deoxycytidine + phosphate  (intracellular)
   Genes: Cpar_0401

62. dCDP nucleotidohydrolase (MNXR55753_i), EC 3.6.1.12, 3.6.1.15, 3.6.1.19, 3.6.1.6, 3.6.1.9
   H2O + dCDP <=> H(+) + dCMP(2-) + phosphate  (intracellular)
   Genes: Cpar_1748

63. (S)-dihydroorotate:fumarate oxidoreductase (MNXR9364_i), EC 1.3.98.1
   orotate + succinate(2-) <=> (S)-dihydroorotate + fumarate(2-)  (intracellular)
   Genes: Cpar_1526 or MetaCyc_GH95_1569_MONOMER

64. (S)-dihydroorotate amidohydrolase (MNXR1576_i), EC 3.5.2.3
   H2O + (S)-dihydroorotate <=> H(+) + N-carbamoyl-L-aspartate(2-)  (intracellular)
   Genes: Cpar_0975 or MetaCyc_GH95_1006_MONOMER

65. (S)-dihydroorotate:quinone oxidoreductase (MNXR59294_i), EC 1.3.5.2
   orotate + a quinol <=> a quinone + (S)-dihydroorotate  (intracellular)
   Genes: Cpar_1526

66. (S)-dihydroorotate:NAD+ oxidoreductase (MNXR5700_i), EC 1.3.1.14, 1.3.3.2, 1.3.99.11
   H(+) + NADH(2-) + orotate <=> (S)-dihydroorotate + NAD(+)  (intracellular)
   Genes: Cpar_1526 or MetaCyc_GH95_1569_MONOMER

67. ATP:CDP phosphotransferase (MNXR55760_i), EC 2.7.4.3, 2.7.4.6
   H(+) + CDP + ATP <=> CTP(3-) + ADP  (intracellular)
   Genes: Cpar_0236 or MetaCyc_GH95_250_MONOMER

68. CTP phosphohydrolase (MNXR55788_i), EC 3.1.3.2, 3.1.3.8, 3.1.4.16, 3.1.4.37, 3.6.1.15, 3.6.1.28, 3.6.1.3, 3.6.1.5, 3.6.1.6, 3.6.1.9, 3.6.3.44, 3.6.4.1, 3.6.4.12, 3.6.4.13, 3.6.4.2, 3.6.4.8, 3.6.4.9
   H2O + CTP(3-) <=> H(+) + CDP + phosphate  (intracellular)

69. ATP:CMP phosphotransferase (MNXR55182_i), EC 2.7.4.14, 2.7.4.25, 2.7.4.3
   CDP + ADP <=> ATP + CMP  (intracellular)
   Genes: Cpar_1748 or MetaCyc_GH95_1792_MONOMER

70. CDP phosphohydrolase (MNXR59079_i), EC 3.1.3.2, 3.1.3.31, 3.1.4.16, 3.1.4.37, 3.6.1.15, 3.6.1.5, 3.6.1.6, 3.6.1.9, 3.6.4.9
   H2O + CDP <=> H(+) + CMP + phosphate  (intracellular)